One subsystem of 382_genome (pavan-kumar-s/community_modelling), a genome-scale metabolic model of an organism or community that the file does not name: 3 reactions and 3 genes.

1. D-Glycerate-3-phosphate phosphohydrolase, EC 3.1.3.38
   H2O + 3-Phosphoglycerate => Phosphate + Glycerate  (cytosol)
   Genes: NODE_1_3691052_3692464
   KEGG R01511; MetaNetX MNXR107034

2. D-Glycerate:NAD+ 2-oxidoreductase, EC 1.1.1.81
   NAD + Glycerate <=> H+ + NADH + Hydroxypyruvate  (cytosol)
   Genes: NODE_1_2270118_2271083 or NODE_2_169733_170668
   KEGG R01388; MetaNetX MNXR100325

3. D-Glycerate:NADP+ 2-oxidoreductase, EC 1.1.1.81
   NADP + Glycerate <=> H+ + NADPH + Hydroxypyruvate  (cytosol)
   Genes: NODE_1_2270118_2271083 or NODE_2_169733_170668
   KEGG R01392; MetaNetX MNXR100336

Subsystem: L-serine biosynthesis II